Purine metabolism in Limosilactobacillus fermentum
Subsystem of Lactobacillus fermentum NB-22 (Tjmoutinho/Lactobacillus), a genome-scale metabolic model of Limosilactobacillus fermentum. It holds 44 reactions and 43 genes.
The model file names no subsystems; reactions are grouped by the subsystem or pathway that their identifiers have in BiGG, VMH, KEGG or MetaCyc, so a group may be only a fragment of its pathway.

reaction | equation | compartment | EC | gene rule | PMID
ATP phosphohydrolase (protein-secreting) | H2O + ATP → ADP + Phosphate + H+ | cytosol | 3.6.1.15, 3.6.1.3, 3.6.1.5 | 1408443_._3_._peg_._274 or 1408443_._3_._peg_._575 | -
guanosine-3',5'-bis(diphosphate) 3'-diphosphohydrolase | H2O + Guanosine 3',5'-bis(diphosphate) → PPi + GDP | cytosol | 3.1.7.2 | 1408443_._3_._peg_._1860 | -
ATP:AMP phosphotransferase | ATP + AMP + H+ ⇌ 2 ADP | cytosol | 2.7.4.3 | 1408443_._3_._peg_._1024 | -
2'-Deoxyguanosine 5'-triphosphate:oxydized-thioredoxin 2'-oxidoreductase | GTP + trdrd → H2O + dGTP + trdox | cytosol | 1.17.4.2 | 1408443_._3_._peg_._1202 | -
ATP:dGDP phosphotransferase | ATP + dGDP ⇌ ADP + dGTP | cytosol | 2.7.4.6 | 1408443_._3_._peg_._859 | -
ATP:deoxyguanosine 5'-phosphotransferase | ATP + Deoxyguanosine ⇌ ADP + H+ + dGMP | cytosol | 2.7.1.113 | ((1408443_._3_._peg_._1067 or 1408443_._3_._peg_._1612) and (1408443_._3_._peg_._1067 or 1408443_._3_._peg_._1612)) or (1408443_._3_._peg_._1067 or 1408443_._3_._peg_._1612) | -
ATP:(d)GMP phosphotransferase | ATP + H+ + dGMP ⇌ ADP + dGDP | cytosol | 2.7.4.12, 2.7.4.8 | 1408443_._3_._peg_._1755 or 1408443_._3_._peg_._1755 | -
Adenosine ribohydrolase | H2O + Adenosine ⇌ D-Ribose + Adenine | cytosol | 3.2.2.1, 3.2.2.7, 3.2.2.8 | 1408443_._3_._peg_._169 | -
Xanthosine ribohydrolase | H2O + Xanthosine ⇌ D-Ribose + XAN | cytosol | 3.2.2.1, 3.2.2.8 | 1408443_._3_._peg_._169 | -
Inosine ribohydrolase | H2O + Inosine ⇌ D-Ribose + HYXN | cytosol | 3.2.2.1, 3.2.2.2, 3.2.2.8 | 1408443_._3_._peg_._169 | -
Guanosine ribohydrolase | H2O + Guanosine ⇌ D-Ribose + Guanine | cytosol | 3.2.2.1, 3.2.2.8 | 1408443_._3_._peg_._169 | -
GMP:diphosphate 5-phospho-alpha-D-ribosyltransferase | PRPP + Guanine → PPi + H+ + GMP | cytosol | 2.4.2.22, 2.4.2.7, 2.4.2.8 | 1408443_._3_._peg_._630 | -
inosine-5'-phosphate:NADP+ oxidoreductase (aminating) | NADPH + 2 H+ + GMP → NADP + NH3 + IMP | cytosol | 1.6.6.8, 1.7.1.7 | 1408443_._3_._peg_._324 | -
IMP:L-aspartate ligase (GDP-forming) | GTP + L-Aspartate + IMP → Phosphate + GDP + 2 H+ + Adenylosuccinate | cytosol | 6.3.4.4 | 1408443_._3_._peg_._325 | -
N6-(1,2-dicarboxyethyl)AMP AMP-lyase (fumarate-forming) | Adenylosuccinate ⇌ AMP + Fumarate | cytosol | 4.3.2.2 | 1408443_._3_._peg_._926 or 1408443_._3_._peg_._926 | -
1-(5'-Phosphoribosyl)-5-amino-4-(N-succinocarboxamide)-imidazole AMP-lyase | SAICAR ⇌ H+ + Fumarate + AICAR | cytosol | 4.3.2.2 | 1408443_._3_._peg_._926 or 1408443_._3_._peg_._926 | -
10-Formyltetrahydrofolate:5'-phosphoribosyl-5-amino-4-imidazolecarboxamide formyltransferase | 10-Formyltetrahydrofolate + AICAR ⇌ Tetrahydrofolate + FAICAR | cytosol | 2.1.2.3 | 1408443_._3_._peg_._1138 and 1408443_._3_._peg_._1138 | -
10-Formyltetrahydrofolate:5'-phosphoribosylglycinamide formyltransferase | 10-Formyltetrahydrofolate + GAR ⇌ H+ + Tetrahydrofolate + N-Formyl-GAR | cytosol | 2.1.2.2 | 1408443_._3_._peg_._1137 or 1408443_._3_._peg_._1137 | -
5'-Phosphoribosylformylglycinamide:L-glutamine amido-ligase (ADP-forming) | H2O + ATP + L-Glutamine + N-Formyl-GAR → ADP + Phosphate + L-Glutamate + H+ + 5'-Phosphoribosylformylglycinamidine | cytosol | 6.3.5.3 | 1408443_._3_._peg_._1132 and 1408443_._3_._peg_._1133 and 1408443_._3_._peg_._1134 | -
2-(Formamido)-N1-(5-phosphoribosyl)acetamidine cyclo-ligase (ADP-forming) | ATP + 5'-Phosphoribosylformylglycinamidine ⇌ ADP + Phosphate + H+ + AIR | cytosol | 6.3.3.1 | 1408443_._3_._peg_._1136 or 1408443_._3_._peg_._1136 | -
IMP 1,2-hydrolase (decyclizing) | H2O + IMP ⇌ FAICAR | cytosol | 2.1.2.3, 3.5.4.10 | 1408443_._3_._peg_._1138 and 1408443_._3_._peg_._1138 | -
IMP:NAD+ oxidoreductase | H2O + NAD + IMP ⇌ NADH + H+ + XMP | cytosol | 1.1.1.205 | 1408443_._3_._peg_._380 | -
ATP:GMP phosphotransferase | ATP + H+ + GMP ⇌ ADP + GDP | cytosol | 2.7.4.8 | 1408443_._3_._peg_._1755 or 1408443_._3_._peg_._1755 | -
Guanine aminohydrolase | H2O + H+ + Guanine → NH3 + XAN | cytosol | 3.5.4.3 | 1408443_._3_._peg_._647 | -
XMP:pyrophosphate phosphoribosyltransferase | PRPP + XAN → PPi + H+ + XMP | cytosol | 2.4.2.22, 2.4.2.8 | 1408443_._3_._peg_._630 or 1408443_._3_._peg_._1008 | -
IMP:diphosphate phospho-D-ribosyltransferase | PRPP + HYXN → PPi + H+ + IMP | cytosol | 2.4.2.8 | 1408443_._3_._peg_._630 | -
AMP:diphosphate phospho-D-ribosyltransferase | PRPP + Adenine → PPi + AMP + H+ | cytosol | 2.4.2.7, 2.4.2.8 | 1408443_._3_._peg_._1274 or 1408443_._3_._peg_._1434 | -
5-phosphoribosylamine:diphosphate phospho-alpha-D-ribosyltransferase (glutamate-amidating) | H2O + L-Glutamine + PRPP → PPi + L-Glutamate + H+ + 5-Phosphoribosylamine | cytosol | 2.4.2.14 | 1408443_._3_._peg_._1135 | -
5-Phospho-D-ribosylamine:glycine ligase (ADP-forming) | ATP + Glycine + 5-Phosphoribosylamine → ADP + Phosphate + H+ + GAR | cytosol | 6.3.4.13 | 1408443_._3_._peg_._1139 | -
ATP:GDP phosphotransferase | ATP + GDP ⇌ ADP + GTP | cytosol | 2.7.4.6 | 1408443_._3_._peg_._859 | -
1-(5-Phosphoribosyl)-5-amino-4-carboxyimidazole:L-aspartate ligase (ADP-forming) | ATP + L-Aspartate + 5'-Phosphoribosyl-4-carboxy-5-aminoimidazole → ADP + Phosphate + H+ + SAICAR | cytosol | 6.3.2.6 | 1408443_._3_._peg_._1131 or 1408443_._3_._peg_._1136 | -
ATP:IDP phosphotransferase | ATP + IDP ⇌ ADP + ITP | cytosol | 2.7.4.6 | 1408443_._3_._peg_._859 | -
ADPribose ribophosphohydrolase | H2O + ADPribose → AMP + 2 H+ + ribose-5-phosphate | cytosol | 3.6.1.-, 3.6.1.13, 3.6.1.21 | 1408443_._3_._peg_._1479 or 1408443_._3_._peg_._522 | -
ATP:deoxyadenosine 5'-phosphotransferase | ATP + Deoxyadenosine ⇌ ADP + H+ + dAMP | cytosol | 2.7.1.76 | (1408443_._3_._peg_._1067 or 1408443_._3_._peg_._1612) and (1408443_._3_._peg_._1067 or 1408443_._3_._peg_._1612) | -
ATP:dAMP phosphotransferase | ATP + H+ + dAMP ⇌ ADP + dADP | cytosol | 2.7.4.11, 2.7.4.3 | 1408443_._3_._peg_._1024 | -
ATP:dADP phosphotransferase | ATP + dADP ⇌ ADP + dATP | cytosol | 2.7.4.6 | 1408443_._3_._peg_._859 | -
2'-Deoxyadenosine 5'-diphosphate:oxidized-thioredoxin 2'-oxidoreductase | ADP + trdrd → H2O + dADP + trdox | cytosol | 1.17.4.1 | (1408443_._3_._peg_._352 or 1408443_._3_._peg_._888) and (1408443_._3_._peg_._445 or 1408443_._3_._peg_._889) and (1408443_._3_._peg_._446 or 1408443_._3_._peg_._890 or 1408443_._3_._peg_._891) | -
ATP:GTP 3'-diphosphotransferase | ATP + GTP ⇌ AMP + 2 H+ + Guanosine 5'-triphosphate,3'-diphosphate | cytosol | 2.7.6.5 | 1408443_._3_._peg_._1860 or (1408443_._3_._peg_._1504 or 1408443_._3_._peg_._583) | -
ATP:adenosine 5'-phosphotransferase | ATP + Adenosine ⇌ ADP + AMP + H+ | cytosol | 2.7.1.20, 2.7.1.74 | 1408443_._3_._peg_._1642 | -
2'-Deoxyguanosine 5'-diphosphate:oxidized-thioredoxin 2'-oxidoreductase | GDP + trdrd → H2O + dGDP + trdox | cytosol | 1.17.4.1 | (1408443_._3_._peg_._352 or 1408443_._3_._peg_._888) and (1408443_._3_._peg_._445 or 1408443_._3_._peg_._889) and (1408443_._3_._peg_._446 or 1408443_._3_._peg_._890 or 1408443_._3_._peg_._891) | -
ATP:carbamate phosphotransferase | ATP + CO2 + NH3 ⇌ ADP + 2 H+ + Carbamoylphosphate | cytosol | 2.7.2.2 | 1408443_._3_._peg_._1527 or 1408443_._3_._peg_._425 | -
5-Hydroxyisourate amidohydrolase | H2O + 5-Hydroxyisourate → H+ + 5-Hydroxy-2-oxo-4-ureido-2,5-dihydro-1H-imidazole-5-carboxylate | cytosol | 3.5.2.17 | 1408443_._3_._peg_._983 | -
rxn04457 | 5-Hydroxy-2-oxo-4-ureido-2,5-dihydro-1H-imidazole-5-carboxylate → CO2 + (R)-Allantoin | cytosol | - | - | -
2'-Deoxyadenosine 5'-triphosphate:oxydized-thioredoxin 2'-oxidoreductase | ATP + trdrd → H2O + dATP + trdox | cytosol | 1.17.4.2 | 1408443_._3_._peg_._1202 | -

Genes: 1408443_._3_._peg_._630, 1408443_._3_._peg_._274, 1408443_._3_._peg_._575, 1408443_._3_._peg_._926, 1408443_._3_._peg_._1860, 1408443_._3_._peg_._324, 1408443_._3_._peg_._1024, 1408443_._3_._peg_._1202, 1408443_._3_._peg_._1067, 1408443_._3_._peg_._1612, 1408443_._3_._peg_._169, 1408443_._3_._peg_._1274, 1408443_._3_._peg_._1434, 1408443_._3_._peg_._1135, 1408443_._3_._peg_._859, 1408443_._3_._peg_._325, 1408443_._3_._peg_._1755, 1408443_._3_._peg_._1131, 1408443_._3_._peg_._1136, 1408443_._3_._peg_._1008, 1408443_._3_._peg_._1138, 1408443_._3_._peg_._1479, 1408443_._3_._peg_._522, 1408443_._3_._peg_._1139, 1408443_._3_._peg_._352, 1408443_._3_._peg_._888, 1408443_._3_._peg_._445, 1408443_._3_._peg_._889, 1408443_._3_._peg_._446, 1408443_._3_._peg_._890, 1408443_._3_._peg_._891, 1408443_._3_._peg_._1504, 1408443_._3_._peg_._583, 1408443_._3_._peg_._380, 1408443_._3_._peg_._1132, 1408443_._3_._peg_._1133, 1408443_._3_._peg_._1134, 1408443_._3_._peg_._1642, 1408443_._3_._peg_._1527, 1408443_._3_._peg_._425, 1408443_._3_._peg_._983, 1408443_._3_._peg_._647, 1408443_._3_._peg_._1137